Glycine and Serine Metabolism in an organism or community that the file does not name
Subsystem of bin_58_operams (gzampieri/coco_paper), a genome-scale metabolic model of an organism or community that the file does not name. It holds 6 reactions and 7 genes.
The model file names no subsystems; reactions are grouped by the subsystem or pathway that their identifiers have in BiGG, VMH, KEGG or MetaCyc, so a group may be only a fragment of its pathway.

1. Alanine glyoxylate aminotransferase  irreversible, EC 2.6.1.44
   L-Alanine + Glyoxylate <=> Glycine + Pyruvate  (cytosol)
   Genes: bin_58_operams__2_9

2. Glycine hydroxymethyltransferase, reversible, EC 2.1.2.1
   L-Serine + 5,6,7,8-Tetrahydrofolate <=> Glycine + H2O + 5,10-Methylenetetrahydrofolate  (cytosol)
   Genes: bin_58_operams__25_27

3. Glycine C-acetyltransferase, EC 2.3.1.37
   Acetyl-CoA + Glycine <=> L-2-Amino-3-oxobutanoate + CoA  (cytosol)
   Genes: bin_58_operams__5_33

4. Glycerate kinase, EC 2.7.1.31
   ATP + (R)-Glycerate => D-Glycerate 2-phosphate + ADP + H+  (cytosol)
   Genes: bin_58_operams__1_58

5. L-serine deaminase, EC 4.3.1.19
   L-Serine => Ammonium + Pyruvate  (cytosol)
   Genes: bin_58_operams__11_29 or bin_58_operams__24_26

6. L-threonine dehydrogenase, EC 1.1.1.103
   NAD+ + L-Threonine => L-2-Amino-3-oxobutanoate + H+ + NADH  (cytosol)
   Genes: bin_58_operams__5_32